One subsystem of Generated by homology with MetaCyc database (JunGeng/Microbiota-D3), a genome-scale metabolic model of Veillonella parvula DSM 2008: 4 reactions and 4 genes.

1. formate--tetrahydrofolate ligase;formate:tetrahydrofolate ligase;formyltetrahydrofolate synthetase;formate:tetrahydropteroylpolyglutamate ligase;formate-tetrahydrofolate ligase, EC 6.3.4.3
   ATP + formate + H4PteGlun ⇌ ADP + FORMYL-THF-GLU-N + phosphate  (system)
   Genes: CKV63_RS06565 [WP_012864634.1]

2. methenyl tetrahydrofolate cyclohydrolase;methenyltetrahydrofolate cyclohydrolase;5,10-methenyltetrahydrofolate 5-hydrolase (decyclizing);5,10-methenyl-tetrahydropteroyl-[gamma-Glu] 5-hydrolase (decyclizing), EC 3.5.4.9
   5-10-METHENYL-THF-GLU-N + H2O ⇌ FORMYL-THF-GLU-N + H+  (system)
   Genes: CKV63_RS06560 [WP_012864633.1] or CKV63_RS07830 [WP_012864773.1]

3. 5,10-methylenetetrahydrofolate reductase;methylene tetrahydrofolate reductase, EC 1.5.1.20
   (-)CH2H4folate + NADH + H+ → 5-METHYL-THF-GLU-N + NAD+  (system)
   Genes: CKV63_RS09500 [WP_012865041.1]

4. NADP-dependent methylene tetrahydrofolate dehydrogenase;NADP+-dependent methylenetetrahydrofolate dehydrogenase;NADP-dependent methylenetetrahydrofolate dehydrogenase;5,10-methylenetetrahydrofolate:NADP+ oxidoreductase, EC 1.5.1.5
   (-)CH2H4folate + NADP+ ⇌ 5-10-METHENYL-THF-GLU-N + NADPH  (system)
   Genes: CKV63_RS07830 [WP_012864773.1]

Genes: CKV63_RS06565, CKV63_RS09500, CKV63_RS07830, CKV63_RS06560

Subsystem: reductive acetyl coenzyme A pathway I (homoacetogenic bacteria)